One subsystem of Path2Models BMID000000141668, a genome-scale metabolic model of Cellulophaga algicola (strain DSM 14237 / IC166 / ACAM 630): 5 reactions and 5 genes.
The model assigns no subsystems; reactions are grouped by the KEGG pathway of their KEGG reaction, so a group may be only a fragment of its pathway. Arrows are two-way because the pipeline did not curate directions.

1. Glutathione: 15-HPETE oxidoreductase, EC 1.11.1.9
   15(S)-HPETE(1-) + 2 glutathione ⇌ glutathione disulfide(2-) + H2O + 15(S)-HETE(1-)  (intracellular)
   Genes: Celal_3536

2. Glutathione: 5-HPETE oxidoreductase, EC 1.11.1.9
   2 glutathione + 5(S)-HPTE ⇌ glutathione disulfide(2-) + H2O + 5-hydroxy-6E,8Z,11Z,14Z-icosatetraenoate  (intracellular)
   Genes: Celal_3536

3. Phosphatidylcholine 2-acylhydrolase, EC 3.1.1.4
   arachidonate + 1-acylglycerophosphocholine ⇌ a 1,2-diacyl-sn-glycero-3-phosphocholine + H2O  (intracellular)
   Genes: Celal_3085

4. (5-Glutamyl)-peptide:amino-acid 5-glutamyltransferase, EC 2.3.2.2
   H(+) + an L-amino acid + leukotriene C4 ⇌ 5-L-glutamyl amino acid + leukotriene D4  (intracellular)
   Genes: Celal_3798 or MetaCyc_GHJ1_3857_MONOMER

5. R05055, EC 2.3.2.-, 2.3.2.2, 3.4.13.19, 3.4.14.6
   H2O + leukotriene D4 ⇌ leukotriene E4(1-) + glycine  (intracellular)
   Genes: MetaCyc_GHJ1_562_MONOMER

Genes: Celal_3536, Celal_3085, Celal_3798, MetaCyc_GHJ1_3857_MONOMER, MetaCyc_GHJ1_562_MONOMER

Subsystem: Arachidonic acid metabolism